Achromobacter xylosoxidans GCF_001654705.1 (cristalzucsd/Achromobacter_xylosoxidans): Arginine and proline metabolism
Organism: Achromobacter xylosoxidans
35 reactions and 32 genes.
The model file names no subsystems; reactions are grouped by the subsystem or pathway that their identifiers have in BiGG, VMH, KEGG or MetaCyc, so a group may be only a fragment of its pathway.

reaction | equation | compartment | EC | gene rule | PMID
Acetylornithine deacetylase | N2-Acetyl-L-ornithine + H2O → Acetate + Ornithine | cytoplasm | 3.5.1.16, 3.5.1.14 | G_WP_064527684__46__1 [WP_064527684.1] or G_WP_054503379__46__1 [WP_054503379.1] | -
Ornithine carbamoyltransferase | Carbamoyl phosphate + Ornithine ⇌ L-Citrulline + H+ + Phosphate | cytoplasm | 2.1.3.3 | G_WP_064528758__46__1 [WP_064528758.1] | -
Argininosuccinate synthase | L-Citrulline + L-Aspartate + ATP → H+ + N(omega)-(L-Arginino)succinate + Diphosphate + AMP | cytoplasm | 6.3.4.5 | argG [WP_006388517.1] | -
Argininosuccinate lyase | N(omega)-(L-Arginino)succinate ⇌ L-Arginine + Fumarate | cytoplasm | 4.3.2.1 | G_WP_020927273__46__1 [WP_020927273.1] or G_WP_064524771__46__1 [WP_064524771.1] | -
Arginine decarboxylase | H+ + L-Arginine → Agmatine + CO2 | cytoplasm | 4.1.1.19 | G_WP_054500645__46__1 [WP_054500645.1] | -
Agmatinase | H2O + Agmatine → Urea + Putrescine | cytoplasm | 3.5.3.11 | G_WP_054503675__46__1 [WP_054503675.1] | -
Spermidine synthase | S-Adenosylmethioninamine + Putrescine → H+ + 5-Methylthioadenosine + Spermidine | cytoplasm | 2.5.1.16 | G_WP_064523474__46__1 [WP_064523474.1] | -
Spermidine acetyltransferase | Acetyl-CoA + Spermidine → H+ + N1-Acetylspermidine + CoA | cytoplasm | 2.3.1.57 | G_WP_049074529__46__1 [WP_049074529.1] | -
Spermidine acetyltransferase (N8) | Acetyl-CoA + Spermidine → H+ + N8-Acetylspermidine + CoA | cytoplasm | 2.6.1.29, 2.3.1.57 | G_WP_049074529__46__1 [WP_049074529.1] | -
Glutathionylspermidine synthetase | Reduced glutathione + ATP + Spermidine → H+ + ADP + Phosphate + Glutathionylspermidine | cytoplasm | 6.3.1.8, 6.3.1.9 | G_WP_064528494__46__1 [WP_064528494.1] | -
Glutathionylspermidine amidase | Glutathionylspermidine + H2O → Reduced glutathione + Spermidine | cytoplasm | 3.5.1.-, 3.5.1.78 | G_WP_064528494__46__1 [WP_064528494.1] | -
Putrescine Transaminase | 2-Oxoglutarate + Putrescine → 4-Aminobutanal + L-Glutamate | cytoplasm | 2.6.1.29, 2.6.1.82 | G_WP_064528748__46__1 [WP_064528748.1] | -
Aminobutyraldehyde dehydrogenase | 4-Aminobutanal + NAD+ + H2O → 2 H+ + 4-Aminobutanoate + NADH | cytoplasm | 1.2.1.19, 1.2.1.3, 1.2.1.- | G_WP_064526295__46__1 [WP_064526295.1] | -
4-aminobutyrate transaminase | 2-Oxoglutarate + 4-Aminobutanoate → L-Glutamate + Succinic semialdehyde | cytoplasm | 2.6.1.19 | G_WP_064524275__46__1 [WP_064524275.1] | -
Glutamate 5-kinase | ATP + L-Glutamate → ADP + L-Glutamate 5-phosphate | cytoplasm | 2.7.2.11 | G_WP_064524041__46__1 [WP_064524041.1] | -
Glutamate-5-semialdehyde dehydrogenase | H+ + NADPH + L-Glutamate 5-phosphate → Phosphate + NADP+ + L-Glutamate 5-semialdehyde | cytoplasm | 1.2.1.41 | G_WP_231132870__46__1 [WP_231132870.1] | -
L-glutamate 5-semialdehyde dehydratase (spontaneous) | L-Glutamate 5-semialdehyde → H+ + 1-Pyrroline-5-carboxylate + H2O | cytoplasm | - | none (spontaneous) | -
1-pyrroline-5-carboxylate dehydrogenase | NAD+ + 1-Pyrroline-5-carboxylate + 2 H2O → H+ + L-Glutamate + NADH | cytoplasm | 1.5.1.12, 1.2.1.88 | G_WP_064524671__46__1 [WP_064524671.1] | -
N-acetylglutamate synthase | Acetyl-CoA + L-Glutamate → H+ + N-Acetyl-L-glutamate + CoA | cytoplasm | 2.3.1.1 | G_WP_059269702__46__1 [WP_059269702.1] or G_WP_059269702__46__1 [WP_059269702.1] | -
Acetylglutamate kinase | ATP + N-Acetyl-L-glutamate → ADP + N-Acetyl-L-glutamyl 5-phosphate | cytoplasm | 2.7.2.8 | argB [WP_026382124.1] | -
N-acetyl-g-glutamyl-phosphate reductase | N-Acetyl-L-glutamate 5-semialdehyde + Phosphate + NADP+ ⇌ H+ + NADPH + N-Acetyl-L-glutamyl 5-phosphate | cytoplasm | 1.2.1.38 | G_WP_054503435__46__1 [WP_054503435.1] or G_WP_064525274__46__1 [WP_064525274.1] or G_WP_064525274__46__1 [WP_064525274.1] | -
Acetylornithine transaminase | 2-Oxoglutarate + N2-Acetyl-L-ornithine ⇌ N-Acetyl-L-glutamate 5-semialdehyde + L-Glutamate | cytoplasm | 2.6.1.11 | G_WP_064527457__46__1 [WP_064527457.1] or G_WP_064528748__46__1 [WP_064528748.1] | -
Pyrroline-5-carboxylate reductase | 2 H+ + 1-Pyrroline-5-carboxylate + NADPH → NADP+ + L-Proline | cytoplasm | 1.5.1.2 | G_WP_064526662__46__1 [WP_064526662.1] or G_WP_064525067__46__1 [WP_064525067.1] | -
Proline dehydrogenase (q8) | Ubiquinone-8 + L-Proline → H+ + Ubiquinol-8 + 1-Pyrroline-5-carboxylate | cytoplasm | - | G_WP_064524671__46__1 [WP_064524671.1] | -
Succinate-semialdehyde dehydrogenase (NAD) | NAD+ + H2O + Succinic semialdehyde → 2 H+ + Succinate + NADH | cytoplasm | 1.2.1.16, 1.2.1.24 | G_WP_054503045__46__1 [WP_054503045.1] | -
Succinate-semialdehyde dehydrogenase (NADP) | NADP+ + H2O + Succinic semialdehyde → 2 H+ + Succinate + NADPH | cytoplasm | 1.2.1.79, 1.2.1.16 | G_WP_054503045__46__1 [WP_054503045.1] | -
Gamma-hydroxybutyrate dehydrogenase (NADH) | H+ + NADH + Succinic semialdehyde ⇌ Gamma-hydroxybutyrate + NAD+ | cytoplasm | 1.1.1.61 | G_WP_054502794__46__1 [WP_054502794.1] | -
Ornithine Decarboxylase | H+ + Ornithine → Putrescine + CO2 | cytoplasm | 4.1.1.17 | G_WP_054500645__46__1 [WP_054500645.1] | -
Arginine decarboxylase | H+ + L-Arginine → Agmatine + CO2 | periplasm | 4.1.1.19 | G_WP_054500645__46__1 [WP_054500645.1] | -
Carbamoyl-phosphate synthase (glutamine-hydrolysing) | 2 ATP + L-Glutamine + Bicarbonate + H2O → 2 H+ + 2 ADP + Phosphate + L-Glutamate + Carbamoyl phosphate | cytoplasm | 6.3.5.5 | G_WP_054501096__46__1 [WP_054501096.1] and G_WP_054501095__46__1 [WP_054501095.1] | -
Succinylornithine transaminase | 2-Oxoglutarate + N2-Succinyl-L-ornithine → N2-Succinyl-L-glutamate 5-semialdehyde + L-Glutamate | cytoplasm | 2.6.1.81 | G_WP_064527457__46__1 [WP_064527457.1] | -
Succinylglutamic semialdehyde dehydrogenase | N2-Succinyl-L-glutamate 5-semialdehyde + NAD+ + H2O → 2 H+ + N2-Succinyl-L-glutamate + NADH | cytoplasm | 1.2.1.71 | G_WP_064527237__46__1 [WP_064527237.1] | -
Aminopeptidase (pro-gly) | L-Prolinylglycine + H2O → Glycine + L-Proline | cytoplasm | - | G_WP_064524181__46__1 [WP_064524181.1] or G_WP_054501539__46__1 [WP_054501539.1] | -
Adenosylmethionine decarboxylase | H+ + S-Adenosyl-L-methionine → S-Adenosylmethioninamine + CO2 | cytoplasm | 4.1.1.50 | G_WP_064523480__46__1 [WP_064523480.1] | -
Aminopropylcadaverine synthase | 1,5-Diaminopentane + S-Adenosylmethioninamine → H+ + 5-Methylthioadenosine + N-3-aminopropyl-1,5-diaminopentane | cytoplasm | 2.5.1.16 | G_WP_064523474__46__1 [WP_064523474.1] | -

Genes: G_WP_064524275__46__1, G_WP_054503045__46__1, G_WP_054500645__46__1, G_WP_054503435__46__1, G_WP_064525274__46__1, G_WP_064523474__46__1, G_WP_064527684__46__1, G_WP_054503379__46__1, G_WP_049074529__46__1, G_WP_064528758__46__1, G_WP_064527237__46__1, G_WP_020927273__46__1, G_WP_064524771__46__1, argB, G_WP_064524041__46__1, G_WP_054502794__46__1, G_WP_054501096__46__1, G_WP_054501095__46__1, G_WP_231132870__46__1, G_WP_064527457__46__1, G_WP_064528748__46__1, G_WP_064524671__46__1, G_WP_064524181__46__1, G_WP_054501539__46__1, G_WP_059269702__46__1, argG, G_WP_064523480__46__1, G_WP_064526662__46__1, G_WP_064525067__46__1, G_WP_064526295__46__1, G_WP_064528494__46__1, G_WP_054503675__46__1